NAD phosphorylation and dephosphorylation in an organism or community that the file does not name
Subsystem of GCA_009680455.1 (dienerlab/2026_strain_course), a genome-scale metabolic model of an organism or community that the file does not name. It holds 6 reactions and 1 gene.

- ATP + NAD => H+ + ADP + NADP in the cytosol. ATP:NAD+ 2'-phosphotransferase (EC 2.7.1.23), encoded by WKRD01000005_1_223.
- NAD + GTP => H+ + NADP + GDP in the cytosol. NAD kinase (GTP) (EC 2.7.1.23), encoded by WKRD01000005_1_223.
- NAD + dATP => H+ + NADP + dADP in the cytosol. NAD kinase (dATP) (EC 2.7.1.23), encoded by WKRD01000005_1_223.
- NAD + dGTP => H+ + NADP + dGDP in the cytosol. NAD kinase (dGTP) (EC 2.7.1.23), encoded by WKRD01000005_1_223.
- NAD + dCTP => H+ + NADP + dCDP in the cytosol. NAD kinase (dCTP) (EC 2.7.1.23), encoded by WKRD01000005_1_223.
- NAD + TTP => H+ + NADP + dTDP in the cytosol. NAD kinase (dTTP) (EC 2.7.1.23), encoded by WKRD01000005_1_223.